Transport, Inner Membrane in Pseudomonas putida KT2440 (part 2 of 2)
Subsystem of simplified_wt_putida (SBGlab/PET2PHA), a genome-scale metabolic model of Pseudomonas putida KT2440. It holds 258 reactions and 201 genes.
The model file names no subsystems; reactions are grouped by the subsystem or pathway that their identifiers have in BiGG, VMH, KEGG or MetaCyc, so a group may be only a fragment of its pathway.

reaction | equation | compartment | EC | gene rule | PMID
melibiose transport in via antiport periplasm | H [periplasm] + Melibiose [cytosol] -> H [cytosol] + Melibiose [periplasm] | several | - | PP_2428 | -
Methanol reversible transport via diffusion periplasm | Methanol [periplasm] <-> Methanol [cytosol] | several | - | PP_s0001 | -
L methionine transport via ABC system periplasm | ATP [cytosol] + H2O [cytosol] + L_Methionine [periplasm] -> ADP [cytosol] + H [cytosol] + Phosphate [cytosol] + L_Methionine [cytosol] | several | - | (PP_1297 and PP_1299 and PP_1300 and PP_1298) or (PP_0113 and PP_0114 and PP_0112) or (PP_0219 and PP_0220 and PP_0221) | -
S methylmethionine permease periplasm | H [periplasm] + S Methyl L methionine [periplasm] -> H [cytosol] + S Methyl L methionine [cytosol] | several | - | PP_0660 | -
methanesulfonate transport via ABC system periplasm | ATP [cytosol] + H2O [cytosol] + methanesulfonate [periplasm] -> ADP [cytosol] + H [cytosol] + Phosphate [cytosol] + methanesulfonate [cytosol] | several | - | (PP_0233 and PP_0232 and PP_0231) or (PP_0237 and PP_0240 and PP_0239) | -
passive diffusion | m_Xylene [periplasm] <-> m_Xylene [cytosol] | several | - | - | -
Nicotinic acid transport via proton symport periplasm | H [periplasm] + Nicotinate [periplasm] <-> H [cytosol] + Nicotinate [cytosol] | several | - | PP_3940 | -
ammonia transport out via proton antiport | Ammonium [cytosol] + H [periplasm] -> H [cytosol] + Ammonium [periplasm] | several | - | PP_5066 | -
nickel transport out via antiport periplasm | H [periplasm] + nickel [cytosol] + potassium [periplasm] -> H [cytosol] + potassium [cytosol] + nickel [periplasm] | several | - | PP_0026 | -
nitrate transport in via proton symport periplasm | H [periplasm] + Nitrate [periplasm] -> H [cytosol] + Nitrate [cytosol] | several | - | PP_2092 | -
oxaloacetate transport periplasm | 2 H [periplasm] + Oxaloacetate [periplasm] -> 2 H [cytosol] + Oxaloacetate [cytosol] | several | - | PP_1188 | -
Orotate transport via proton symport 2 H periplasm | 2 H [periplasm] + Orotate [periplasm] -> 2 H [cytosol] + Orotate [cytosol] | several | - | PP_2056 or PP_2255 | -
OxalateH antiporter periplasm | H [cytosol] + Oxalate [periplasm] <-> H [periplasm] + Oxalate [cytosol] | several | - | - | -
methyltoluene passive diffusion | o_methyltoluene [periplasm] -> o_methyltoluene [cytosol] | several | - | - | -
phosphatidate transport via ABC system n C120 periplasm | ATP [cytosol] + H2O [cytosol] + 1 2 didodecanoyl sn glycerol 3 phosphate [cytosol] -> ADP [cytosol] + H [cytosol] + Phosphate [cytosol] + 1 2 didodecanoyl sn glycerol 3 phosphate [periplasm] | several | - | PP_4935 | -
phosphatidate transport via ABC system n C160 periplasm | ATP [cytosol] + H2O [cytosol] + 1 2 dihexadecanoyl sn glycerol 3 phosphate [cytosol] -> ADP [cytosol] + H [cytosol] + Phosphate [cytosol] + 1 2 dihexadecanoyl sn glycerol 3 phosphate [periplasm] | several | - | PP_4935 | -
phosphatidate transport via ABC system n C161 periplasm | ATP [cytosol] + H2O [cytosol] + 1 2 dihexadec 9 enoyl sn glycerol 3 phosphate [cytosol] -> ADP [cytosol] + H [cytosol] + Phosphate [cytosol] + 1 2 dihexadec 9 enoyl sn glycerol 3 phosphate [periplasm] | several | - | PP_4935 | -
phosphatidate transport via ABC system n C180 periplasm | ATP [cytosol] + H2O [cytosol] + 1 2 dioctadecanoyl sn glycerol 3 phosphate [cytosol] -> ADP [cytosol] + H [cytosol] + Phosphate [cytosol] + 1 2 dioctadecanoyl sn glycerol 3 phosphate [periplasm] | several | - | PP_4935 | -
phosphatidate transport via ABC system n C181 periplasm | ATP [cytosol] + H2O [cytosol] + 1 2 dioctadec 11 enoyl sn glycerol 3 phosphate [cytosol] -> ADP [cytosol] + H [cytosol] + Phosphate [cytosol] + 1 2 dioctadec 11 enoyl sn glycerol 3 phosphate [periplasm] | several | - | PP_4935 | -
Phenylacetic acid transport via sodium symport MSF | Sodium [periplasm] + Phenylacetic_acid [periplasm] <-> Sodium [cytosol] + Phenylacetic_acid [cytosol] | several | - | PP_3272 | -
Lead transport diffusion | Pb2 [periplasm] -> Pb2 [cytosol] | several | - | - | -
phosphatidylethanolamine transport via ABC system n C120 periplasm | ATP [cytosol] + H2O [cytosol] + phosphatidylethanolamine didodecanoyl n C120 [cytosol] -> ADP [cytosol] + H [cytosol] + Phosphate [cytosol] + phosphatidylethanolamine didodecanoyl n C120 [periplasm] | several | - | PP_4935 | -
phosphatidylethanolamine transport via ABC system n C140 periplasm | ATP [cytosol] + H2O [cytosol] + phosphatidylethanolamine ditetradecanoyl n C140 [cytosol] -> ADP [cytosol] + H [cytosol] + Phosphate [cytosol] + phosphatidylethanolamine ditetradecanoyl n C140 [periplasm] | several | - | PP_4935 | -
phosphatidylethanolamine transport via ABC system n C141 periplasm | ATP [cytosol] + H2O [cytosol] + phosphatidylethanolamine ditetradec 7 enoyl n C141 [cytosol] -> ADP [cytosol] + H [cytosol] + Phosphate [cytosol] + phosphatidylethanolamine ditetradec 7 enoyl n C141 [periplasm] | several | - | PP_4935 | -
phosphatidylethanolamine transport via ABC system n C160 periplasm | ATP [cytosol] + H2O [cytosol] + phosphatidylethanolamine dihexadecanoyl n C160 [cytosol] -> ADP [cytosol] + H [cytosol] + Phosphate [cytosol] + phosphatidylethanolamine dihexadecanoyl n C160 [periplasm] | several | - | PP_4935 | -
phosphatidylethanolamine transport via ABC system n C161 periplasm | ATP [cytosol] + H2O [cytosol] + phosphatidylethanolamine dihexadec 9enoyl n C161 [cytosol] -> ADP [cytosol] + H [cytosol] + Phosphate [cytosol] + phosphatidylethanolamine dihexadec 9enoyl n C161 [periplasm] | several | - | PP_4935 | -
phosphatidylethanolamine transport via ABC system n C180 periplasm | ATP [cytosol] + H2O [cytosol] + phosphatidylethanolamine dioctadecanoyl n C180 [cytosol] -> ADP [cytosol] + H [cytosol] + Phosphate [cytosol] + phosphatidylethanolamine dioctadecanoyl n C180 [periplasm] | several | - | PP_4935 | -
phosphatidylethanolamine transport via ABC system n C181 periplasm | ATP [cytosol] + H2O [cytosol] + phosphatidylethanolamine dioctadec 11 enoyl n C181 [cytosol] -> ADP [cytosol] + H [cytosol] + Phosphate [cytosol] + phosphatidylethanolamine dioctadec 11 enoyl n C181 [periplasm] | several | - | PP_4935 | -
phosphatidylglycerol transport via ABC system n C120 periplasm | ATP [cytosol] + H2O [cytosol] + Phosphatidylglycerol didodecanoyl n C120 [cytosol] -> ADP [cytosol] + H [cytosol] + Phosphate [cytosol] + Phosphatidylglycerol didodecanoyl n C120 [periplasm] | several | - | PP_4935 | -
phosphatidylglycerol transport via ABC system n C140 periplasm | ATP [cytosol] + H2O [cytosol] + Phosphatidylglycerol ditetradecanoyl n C140 [cytosol] -> ADP [cytosol] + H [cytosol] + Phosphate [cytosol] + Phosphatidylglycerol ditetradecanoyl n C140 [periplasm] | several | - | PP_4935 | -
phosphatidylglycerol transport via ABC system n C141 periplasm | ATP [cytosol] + H2O [cytosol] + Phosphatidylglycerol ditetradec 7 enoyl n C141 [cytosol] -> ADP [cytosol] + H [cytosol] + Phosphate [cytosol] + Phosphatidylglycerol ditetradec 7 enoyl n C141 [periplasm] | several | - | PP_4935 | -
phosphatidylglycerol transport via ABC system n C160 periplasm | ATP [cytosol] + H2O [cytosol] + Phosphatidylglycerol dihexadecanoyl n C160 [cytosol] -> ADP [cytosol] + H [cytosol] + Phosphate [cytosol] + Phosphatidylglycerol dihexadecanoyl n C160 [periplasm] | several | - | PP_4935 | -
phosphatidylglycerol transport via ABC system n C161 periplasm | ATP [cytosol] + H2O [cytosol] + Phosphatidylglycerol dihexadec 9 enoyl n C161 [cytosol] -> ADP [cytosol] + H [cytosol] + Phosphate [cytosol] + Phosphatidylglycerol dihexadec 9 enoyl n C161 [periplasm] | several | - | PP_4935 | -
phosphatidylglycerol transport via ABC system n C180 periplasm | ATP [cytosol] + H2O [cytosol] + Phosphatidylglycerol dioctadecanoyl n C180 [cytosol] -> ADP [cytosol] + H [cytosol] + Phosphate [cytosol] + Phosphatidylglycerol dioctadecanoyl n C180 [periplasm] | several | - | PP_4935 | -
phosphatidylglycerol transport via ABC system n C181 periplasm | ATP [cytosol] + H2O [cytosol] + Phosphatidylglycerol dioctadec 11 enoyl n C181 [cytosol] -> ADP [cytosol] + H [cytosol] + Phosphate [cytosol] + Phosphatidylglycerol dioctadec 11 enoyl n C181 [periplasm] | several | - | PP_4935 | -
phosphatidylglycerophosphate transport via ABC system n C120 periplasm | ATP [cytosol] + H2O [cytosol] + Phosphatidylglycerophosphate didodecanoyl n C120 [cytosol] -> ADP [cytosol] + H [cytosol] + Phosphate [cytosol] + Phosphatidylglycerophosphate didodecanoyl n C120 [periplasm] | several | - | PP_4935 | -
phosphatidylglycerophosphate transport via ABC system n C140 periplasm | ATP [cytosol] + H2O [cytosol] + Phosphatidylglycerophosphate ditetradecanoyl n C140 [cytosol] -> ADP [cytosol] + H [cytosol] + Phosphate [cytosol] + Phosphatidylglycerophosphate ditetradecanoyl n C140 [periplasm] | several | - | PP_4935 | -
phosphatidylglycerophosphate transport via ABC system n C141 periplasm | ATP [cytosol] + H2O [cytosol] + Phosphatidylglycerophosphate ditetradec 7 enoyl n C141 [cytosol] -> ADP [cytosol] + H [cytosol] + Phosphate [cytosol] + Phosphatidylglycerophosphate ditetradec 7 enoyl n C141 [periplasm] | several | - | PP_4935 | -
phosphatidylglycerophosphate transport via ABC system n C160 periplasm | ATP [cytosol] + H2O [cytosol] + Phosphatidylglycerophosphate dihexadecanoyl n C160 [cytosol] -> ADP [cytosol] + H [cytosol] + Phosphate [cytosol] + Phosphatidylglycerophosphate dihexadecanoyl n C160 [periplasm] | several | - | PP_4935 | -
phosphatidylglycerophosphate transport via ABC system n C161 periplasm | ATP [cytosol] + H2O [cytosol] + Phosphatidylglycerophosphate dihexadec 9 enoyl n C161 [cytosol] -> ADP [cytosol] + H [cytosol] + Phosphate [cytosol] + Phosphatidylglycerophosphate dihexadec 9 enoyl n C161 [periplasm] | several | - | PP_4935 | -
phosphatidylglycerophosphate transport via ABC system n C180 periplasm | ATP [cytosol] + H2O [cytosol] + Phosphatidylglycerophosphate dioctadecanoyl n C180 [cytosol] -> ADP [cytosol] + H [cytosol] + Phosphate [cytosol] + Phosphatidylglycerophosphate dioctadecanoyl n C180 [periplasm] | several | - | PP_4935 | -
phosphatidylglycerophosphate transport via ABC system n C181 periplasm | ATP [cytosol] + H2O [cytosol] + Phosphatidylglycerophosphate dioctadec 11 enoyl n C181 [cytosol] -> ADP [cytosol] + H [cytosol] + Phosphate [cytosol] + Phosphatidylglycerophosphate dioctadec 11 enoyl n C181 [periplasm] | several | - | PP_4935 | -
L phenylalanine reversible transport via proton symport periplasm | H [periplasm] + L_Phenylalanine [periplasm] <-> H [cytosol] + L_Phenylalanine [cytosol] | several | - | PP_4492 or PP_4495 or PP_0927 | -
phenylpyruvate transport in via proton symport | H [periplasm] + Phenylpyruvate [periplasm] <-> H [cytosol] + Phenylpyruvate [cytosol] | several | - | - | -
Pantothenate sodium symporter periplasm | Sodium [periplasm] + R Pantothenate [periplasm] -> Sodium [cytosol] + R Pantothenate [cytosol] | several | - | PP_4524 | -
NaPropionate symporter periplasm | Sodium [periplasm] + Propionate n C30 [periplasm] -> Sodium [cytosol] + Propionate n C30 [cytosol] | several | - | - | -
pyrrolo quinoline quinone transport inner membrane | Reduced pyrroloquinoline quinone [cytosol] <-> Reduced pyrroloquinoline quinone [periplasm] | several | - | - | -
pyrrolo quinoline quinone transport inner membrane | Pyrroloquinoline_quinone [cytosol] <-> Pyrroloquinoline_quinone [periplasm] | several | - | - | -
L Prolinylglycine Pro Gly transport via ABC system periplasm | ATP [cytosol] + H2O [cytosol] + L_Prolinylglycine [periplasm] -> ADP [cytosol] + H [cytosol] + Phosphate [cytosol] + L_Prolinylglycine [cytosol] | several | - | (PP_0882 or PP_0884 or PP_0885) and PP_0881 and PP_0880 and PP_0879 and PP_0878 | -
L proline transport via ABC system periplasm | ATP [cytosol] + H2O [cytosol] + L_Proline [periplasm] -> ADP [cytosol] + H [cytosol] + Phosphate [cytosol] + L_Proline [cytosol] | several | - | (PP_1297 and PP_1299 and PP_1300 and PP_1298) or (PP_2774 and PP_2775) or (PP_0868 and (PP_0869 or PP_0871) and PP_0870) | -
NaProline L symporter periplasm | Sodium [periplasm] + L_Proline [periplasm] -> L_Proline [cytosol] + Sodium [cytosol] | several | - | PP_4946 | -
putrescine transport via ABC system periplasm | ATP [cytosol] + H2O [cytosol] + Putrescine [periplasm] -> ADP [cytosol] + H [cytosol] + Phosphate [cytosol] + Putrescine [cytosol] | several | 3.6.3.31 | (PP_0411 and PP_0413 and PP_0414 and PP_0412) or (PP_5180 and PP_5179 and PP_5178 and PP_5177) or (PP_5181 and PP_5179 and PP_5178 and PP_5177) or (PP_3147 and PP_5179 and PP_5178 and PP_5177) or (PP_5341 and PP_5179 and PP_5178 and PP_5177) or (PP_0873 and PP_5179 and PP_5178 and PP_5177) | -
putrescine transport in via proton symport | H [periplasm] + Putrescine [periplasm] -> H [cytosol] + Putrescine [cytosol] | several | - | PP_1229 or PP_2586 or PP_2802 | -
pyridoxamine import | Pyridoxamine [periplasm] -> Pyridoxamine [cytosol] | several | - | - | -
Quinateproton symport transport | H [periplasm] + Quinate [periplasm] <-> H [cytosol] + Quinate [cytosol] | several | - | PP_2553 | -
R 3 Hydroxy acid transport diffusion C100 periplasm | R 3 hydroxydecanoic acid [periplasm] -> R 3 hydroxydecanoic acid [cytosol] | several | - | - | - Closed in the default model.
R 3 Hydroxy acid transport diffusion C101 periplasm | R 3 Hydroxy 4Z decenic acid [periplasm] -> R 3 Hydroxy 4Z decenic acid [cytosol] | several | - | - | - Closed in the default model.
R 3 Hydroxy acid transport diffusion C120 periplasm | R 3 Hydroxydodecanoic acid [periplasm] -> R 3 Hydroxydodecanoic acid [cytosol] | several | - | - | - Closed in the default model.
R 3 Hydroxy acid transport diffusion C121d6 periplasm | R 3 Hydroxydodecanoic 6 en acid [periplasm] -> R 3 Hydroxydodecanoic 6 en acid [cytosol] | several | - | - | - Closed in the default model.
R 3 Hydroxy acid transport diffusion C121 periplasm | R 3 Hydroxydodecanoic 5 en acid [periplasm] -> R 3 Hydroxydodecanoic 5 en acid [cytosol] | several | - | - | - Closed in the default model.
R 3 Hydroxy acid transport diffusion C140 periplasm | R 3 Hydroxytetradecanoic acid [periplasm] -> R 3 Hydroxytetradecanoic acid [cytosol] | several | - | - | - Closed in the default model.
R 3 Hydroxy acid transport diffusion C141 periplasm | R 3 hydroxy 5Z tetradecenic acid [periplasm] -> R 3 hydroxy 5Z tetradecenic acid [cytosol] | several | - | - | - Closed in the default model.
R 3 Hydroxy acid transport diffusion C141 periplasm | R 3 hydroxy cis myristol 7 en [periplasm] -> R 3 hydroxy cis myristol 7 en [cytosol] | several | - | - | - Closed in the default model.
R 3 Hydroxy acid transport diffusion C142 periplasm | R 3 hydroxy 5Z 8Z tetradecedienic acid [periplasm] -> R 3 hydroxy 5Z 8Z tetradecedienic acid [cytosol] | several | - | - | - Closed in the default model.
R 3 Hydroxy acid transport diffusion C160 periplasm | R 3 Hydroxyhexadecanoic acid [periplasm] -> R 3 Hydroxyhexadecanoic acid [cytosol] | several | - | - | - Closed in the default model.
R 3 Hydroxy acid transport diffusion C40 periplasm | R 3 Hydroxybutanoate [periplasm] -> R 3 Hydroxybutanoate [cytosol] | several | - | - | - Closed in the default model.
R 3 Hydroxy acid transport diffusion C50 periplasm | R 3 Hydroxypentanoic acid [periplasm] -> R 3 Hydroxypentanoic acid [cytosol] | several | - | - | - Closed in the default model.
R 3 Hydroxy acid transport diffusion C60 periplasm | R 3 hydroxyhexanoic acid [periplasm] -> R 3 hydroxyhexanoic acid [cytosol] | several | - | - | - Closed in the default model.
R 3 Hydroxy acid transport diffusion C70 periplasm | R 3 hydroxyheptanoic acid [periplasm] -> R 3 hydroxyheptanoic acid [cytosol] | several | - | - | - Closed in the default model.
R 3 Hydroxy acid transport diffusion C80 periplasm | R 3 hydroxyoctanoic acid [periplasm] <-> R 3 hydroxyoctanoic acid [cytosol] | several | - | - | -
R 3 Hydroxy acid transport diffusion C90 periplasm | R 3 hydroxynonanoic acid [periplasm] -> R 3 hydroxynonanoic acid [cytosol] | several | - | - | - Closed in the default model.
R 3 Hydroxyphenyl acid transport diffusion C100 periplasm | R 3 Hydroxy 10 phenyldecanoic acid [periplasm] -> R 3 Hydroxy 10 phenyldecanoic acid [cytosol] | several | - | - | - Closed in the default model.
R 3 Hydroxyphenyl acid transport diffusion C40 periplasm | R 3 Hydroxyphenylbutanoic acid [periplasm] -> R 3 Hydroxyphenylbutanoic acid [cytosol] | several | - | - | - Closed in the default model.
R 3 Hydroxyphenyl acid transport diffusion C50 periplasm | R 3 Hydroxy 5 phenylpentanoic acic [periplasm] -> R 3 Hydroxy 5 phenylpentanoic acic [cytosol] | several | - | - | - Closed in the default model.
R 3 Hydroxyphenyl acid transport diffusion C60 periplasm | R 3 Hydroxy 6 phenylhexanoic acid [periplasm] -> R 3 Hydroxy 6 phenylhexanoic acid [cytosol] | several | - | - | - Closed in the default model.
R 3 Hydroxyphenyl acid transport diffusion C70 periplasm | R 3 Hydroxy 7 phenylheptanoic acid [periplasm] -> R 3 Hydroxy 7 phenylheptanoic acid [cytosol] | several | - | - | - Closed in the default model.
R 3 Hydroxyphenyl acid transport diffusion C80 periplasm | R 3 Hydroxy 8 phenyloctanoic acid [periplasm] -> R 3 Hydroxy 8 phenyloctanoic acid [cytosol] | several | - | - | - Closed in the default model.
R 3 Hydroxyphenyl acid transport diffusion C90 periplasm | R 3 Hydroxy 9 phenylnonanoic acid [periplasm] -> R 3 Hydroxy 9 phenylnonanoic acid [cytosol] | several | - | - | - Closed in the default model.
R 3 Hydroxyacetylthio acid transport diffusion C40 periplasm | R 3 Hydroxy 4 acetylthiobutanoic acid [periplasm] -> R 3 Hydroxy 4 acetylthiobutanoic acid [cytosol] | several | - | - | - Closed in the default model.
R 3 Hydroxyacetylthio acid transport diffusion C60 periplasm | R 3 Hydroxy 6acetylthiohexanoic acid [periplasm] -> R 3 Hydroxy 6acetylthiohexanoic acid [cytosol] | several | - | - | - Closed in the default model.
D ribose transport via ABC system periplasm | ATP [cytosol] + H2O [cytosol] + D_Ribose [periplasm] -> ADP [cytosol] + H [cytosol] + Phosphate [cytosol] + D_Ribose [cytosol] | several | 3.6.3.17 | PP_2455 and PP_2454 and PP_2456 and PP_2459 | -
antimonite ireversible transport via symport periplasm | H [periplasm] + antimonite_SbO3 [periplasm] -> H [cytosol] + antimonite_SbO3 [cytosol] | several | - | - | -
L serine reversible transport via proton symport periplasm | H [periplasm] + L_Serine [periplasm] <-> H [cytosol] + L_Serine [cytosol] | several | - | PP_3589 | -
L serine via sodium symport periplasm | Sodium [periplasm] + L_Serine [periplasm] -> Sodium [cytosol] + L_Serine [cytosol] | several | - | PP_2443 | -
shikimate transport in via proton symport periplasm | H [periplasm] + Shikimate [periplasm] -> H [cytosol] + Shikimate [cytosol] | several | - | PP_2553 | -
sulfite transport via ABC system periplasm | ATP [cytosol] + H2O [cytosol] + Sulfite [periplasm] -> ADP [cytosol] + H [cytosol] + Phosphate [cytosol] + Sulfite [cytosol] | several | - | (PP_5168 and PP_5170 and PP_5169 and PP_4305) or (PP_5168 and PP_5171 and PP_5170 and PP_5169) | -
sulfate transport via sodium symport | Sodium [periplasm] + Sulfate [periplasm] -> Sodium [cytosol] + Sulfate [cytosol] | several | - | PP_3931 | -
spermidine transport via ABC system periplasm | ATP [cytosol] + H2O [cytosol] + Spermidine [periplasm] -> ADP [cytosol] + H [cytosol] + Phosphate [cytosol] + Spermidine [cytosol] | several | 3.6.3.31 | PP_0411 and PP_0413 and PP_0414 and PP_0412 | -
succinate transport via proton symport 2 H periplasm | 2 H [periplasm] + Succinate [periplasm] -> 2 H [cytosol] + Succinate [cytosol] | several | - | PP_1188 or PP_2056 or PP_2255 | -
sulfoacetate transport via ABC system periplasm | ATP [cytosol] + H2O [cytosol] + sulfoacetate [periplasm] -> ADP [cytosol] + H [cytosol] + Phosphate [cytosol] + sulfoacetate [cytosol] | several | - | (PP_0233 and PP_0232 and PP_0231) or (PP_0237 and PP_0240 and PP_0239) | -
T4HCINNM transport via diffusion periplasm | trans 4 Hydroxycinnamate [periplasm] <-> trans 4 Hydroxycinnamate [cytosol] | several | - | - | -
taurine transport via ABC system periplasm | ATP [cytosol] + H2O [cytosol] + Taurine [periplasm] -> ADP [cytosol] + H [cytosol] + Phosphate [cytosol] + Taurine [cytosol] | several | 3.6.3.36 | (PP_0233 and PP_0232 and PP_0231) or (PP_0237 and PP_0240 and PP_0239) | -
Thiocyanate transport via diffusion periplasm to periplasm | Thiocyanate [periplasm] <-> Thiocyanate [cytosol] | several | - | PP_s0001 | -
thioldisulfide reductase DsbC | protein disulfide isomerase II oxidized [periplasm] + fused thioldisulfide interchange protein reduced [cytosol] -> protein disulfide isomerase II reduced [periplasm] + fused thioldisulfide interchange protein oxidized [cytosol] | several | - | (PP_1469 and PP_0561) or (PP_1469 and PP_4235) | -
thioldisulfide reductase DsbG | fused thioldisulfide interchange protein reduced [cytosol] + periplasmic disulfide isomerasethiol disulphide oxidase oxidized [periplasm] -> fused thioldisulfide interchange protein oxidized [cytosol] + periplasmic disulfide isomerasethiol disulphide oxidase reduced [periplasm] | several | - | (PP_4235 and PP_4237) or (PP_0561 and PP_4237) | -
thymine transport out via proton antiport periplasm | H [periplasm] + Thymine [periplasm] -> H [cytosol] + Thymine [cytosol] | several | - | PP_4035 | -
Trinitrotoluene transport via diffusion periplasm to cytosol irreversible | 2 4 6 Trinitrotoluene [periplasm] -> 2 4 6 Trinitrotoluene [cytosol] | several | - | - | -
L tryptophan reversible transport via proton symport periplasm | H [periplasm] + L_Tryptophan [periplasm] <-> H [cytosol] + L_Tryptophan [cytosol] | several | - | PP_0927 or PP_4492 | -
Tetracycline transport | H [periplasm] + tetracycline [periplasm] -> H [cytosol] + tetracycline [cytosol] | several | - | - | -
L tyrosine reversible transport via proton symport periplasm | H [periplasm] + L_Tyrosine [periplasm] <-> H [cytosol] + L_Tyrosine [cytosol] | several | - | PP_4492 or PP_4495 or PP_0927 | -
uracil transport in via proton symport periplasm | H [periplasm] + Uracil [periplasm] -> H [cytosol] + Uracil [cytosol] | several | - | PP_0745 or PP_4290 or PP_3992 or PP_4643 | -
urea reversible transport via proton symport 2 H | 2 H [periplasm] + Urea [periplasm] -> 2 H [cytosol] + Urea [cytosol] | several | - | PP_4302 | -
Urea transport via facilitate diffusion periplasm | Urea [periplasm] <-> Urea [cytosol] | several | - | PP_1076 | -
L valine transport via ABC system periplasm | ATP [cytosol] + H2O [cytosol] + L_Valine [periplasm] -> ADP [cytosol] + H [cytosol] + Phosphate [cytosol] + L_Valine [cytosol] | several | - | (PP_1137 and PP_1138 and PP_1139 and PP_1140 and PP_1141) or (PP_4863 and PP_4864 and PP_4866 and PP_4867 and PP_4865) or (PP_1137 and PP_1138 and PP_1139 and PP_1140 and PP_1141) or (PP_1297 and PP_1299 and PP_1300 and PP_1298) | -
L valine reversible transport via proton symport periplasm | H [periplasm] + L_Valine [periplasm] <-> H [cytosol] + L_Valine [cytosol] | several | - | PP_4184 | -
Vanillateproton symport transport | H [periplasm] + Vanillate [periplasm] <-> H [cytosol] + Vanillate [cytosol] | several | - | PP_3740 | -
Vanillinproton symport transport | H [periplasm] + Vanillin [periplasm] <-> H [cytosol] + Vanillin [cytosol] | several | - | PP_3740 | -
xanthine transport in via proton symport periplasm | H [periplasm] + Xanthine [periplasm] -> H [cytosol] + Xanthine [cytosol] | several | - | PP_3992 or PP_0745 or PP_4290 or PP_4643 | -
zinc transport out via antiport periplasm | H [periplasm] + Zinc [cytosol] + potassium [periplasm] -> H [cytosol] + potassium [cytosol] + Zinc [periplasm] | several | - | PP_0026 | -
chromate transport via ABC system periplasm | ATP [cytosol] + H2O [cytosol] + chromate_CrO4 [periplasm] -> ADP [cytosol] + H [cytosol] + Phosphate [cytosol] + chromate_CrO4 [cytosol] | several | - | (PP_5168 and PP_5171 and PP_5170 and PP_5169) or (PP_5168 and PP_5170 and PP_5169 and PP_4305) | -
chromate transport out via proton antiport cytoplasm to periplasm | H [periplasm] + chromate_CrO4 [cytosol] -> H [cytosol] + chromate_CrO4 [periplasm] | several | - | PP_2556 | -
L cysteine uptake via ABC system periplasm | ATP [cytosol] + H2O [cytosol] + L_Cysteine [periplasm] -> ADP [cytosol] + H [cytosol] + Phosphate [cytosol] + L_Cysteine [cytosol] | several | 3.6.3.21 | PP_0225 and PP_0227 and PP_0226 | -
L cysteine export via facilitated transport | L_Cysteine [cytosol] -> L_Cysteine [periplasm] | several | - | PP_2872 | -
L homoserineserine efflux via proton symport | H [periplasm] + L_Homoserine [cytosol] -> H [cytosol] + L_Homoserine [periplasm] | several | - | PP_2239 | -
L homoserine via proton symport | H [periplasm] + L_Homoserine [periplasm] -> H [cytosol] + L_Homoserine [cytosol] | several | - | - | -
protoheme transport via ABC system periplasm to cytosol | ATP [cytosol] + H2O [cytosol] + Protoheme [periplasm] -> ADP [cytosol] + H [cytosol] + Phosphate [cytosol] + Protoheme [cytosol] | several | - | PP_4689 and PP_4687 and PP_4688 and PP_4686 | -
protoheme transport via ABC system periplasm | ATP [cytosol] + H2O [cytosol] + Protoheme [cytosol] -> ADP [cytosol] + H [cytosol] + Phosphate [cytosol] + Protoheme [periplasm] | several | 3.6.3.41 | PP_4327 and PP_4326 and PP_4325 | -
L threonine transport via ABC system periplasm | ATP [cytosol] + H2O [cytosol] + L_Threonine [periplasm] -> ADP [cytosol] + H [cytosol] + Phosphate [cytosol] + L_Threonine [cytosol] | several | - | PP_1137 and PP_1138 and PP_1139 and PP_1140 and PP_1141 | -
L threonine efflux transport via proton antiport periplasm | H [periplasm] + L_Threonine [cytosol] -> H [cytosol] + L_Threonine [periplasm] | several | - | PP_2239 | -
L threonine via sodium symport periplasm | Sodium [periplasm] + L_Threonine [periplasm] -> Sodium [cytosol] + L_Threonine [cytosol] | several | - | PP_2443 | -